One subsystem of lane121s003960_shovill (franciscozorrilla/soil_auxo), a genome-scale metabolic model of an organism or community that the file does not name: 46 reactions and 27 genes.
The model file names no subsystems; reactions are grouped by the subsystem or pathway that their identifiers have in BiGG, VMH, KEGG or MetaCyc, so a group may be only a fragment of its pathway.

- 3-Oxooctadecanoyl-CoA + Coenzyme A <-> Acetyl-CoA + Palmitoyl-CoA (n-C16:0CoA) in the cytosol. Acetyl-CoA acyltransferase (hexadecanoyl-CoA), (r), encoded by contig00004_166 or contig00005_128 or contig00052_24.
- 2 Acetyl-CoA <-> Acetoacetyl-CoA + Coenzyme A in the cytosol. Acetyl-CoA C-acetyltransferase (EC 2.3.1.9), encoded by contig00001_119 or contig00004_166 or contig00005_128 or contig00016_32 or contig00043_28 or contig00052_24.
- Acetoacetyl-CoA + H+ + Nicotinamide adenine dinucleotide - reduced <-> (S)-3-Hydroxybutanoyl-CoA + Nicotinamide adenine dinucleotide in the cytosol. 3-hydroxyacyl-CoA dehydrogenase (acetoacetyl-CoA) (EC 1.1.1.35), encoded by contig00043_27 or contig00052_27.
- (S)-3-Hydroxybutanoyl-CoA <-> Crotonoyl-CoA + H2O in the cytosol. 3-hydroxyacyl-CoA dehydratase (3-hydroxybutanoyl-CoA) (EC 4.2.1.150, 4.2.1.17, 4.2.1.55), encoded by contig00001_61 or contig00006_2 or contig00052_26.
- Acetoacetyl-CoA + Coenzyme A -> 2 Acetyl-CoA in the cytosol. 3-ketoacyl-CoA thiolase (EC 2.3.1.9), encoded by contig00005_128.
- Acetyl-CoA + Butanoyl-CoA <-> 3-Oxohexanoyl-CoA + Coenzyme A in the cytosol. Acetyl-CoA C-acyltransferase (butanoyl-CoA) (r) (EC 2.3.1.16, 2.3.1.9), encoded by contig00004_166 or contig00005_128 or contig00030_53 or contig00052_24.
- 3-Oxohexanoyl-CoA + Coenzyme A -> Acetyl-CoA + Butanoyl-CoA in the cytosol. 3-ketoacyl-CoA thiolase, encoded by contig00005_128.
- Acetyl-CoA + Hexanoyl-CoA (n-C6:0CoA) <-> 3-Oxooctanoyl-CoA + Coenzyme A in the cytosol. Acetyl-CoA C-acyltransferase (hexanoyl-CoA) (r) (EC 2.3.1.9), encoded by contig00004_166 or contig00005_128 or contig00030_53 or contig00052_24.
- 3-Oxooctanoyl-CoA + Coenzyme A -> Acetyl-CoA + Hexanoyl-CoA (n-C6:0CoA) in the cytosol. 3-ketoacyl-CoA thiolase, encoded by contig00005_128.
- Acetyl-CoA + Octanoyl-CoA (n-C8:0CoA) <-> 3-Oxodecanoyl-CoA + Coenzyme A in the cytosol. Acetyl-CoA C-acyltransferase (octanoyl-CoA) (r) (EC 2.3.1.16, 2.3.1.9), encoded by contig00004_166 or contig00005_128 or contig00030_53 or contig00052_24.
- 3-Oxodecanoyl-CoA + Coenzyme A -> Acetyl-CoA + Octanoyl-CoA (n-C8:0CoA) in the cytosol. 3-ketoacyl-CoA thiolase, encoded by contig00005_128.
- Acetyl-CoA + Decanoyl-CoA (n-C10:0CoA) <-> 3-Oxododecanoyl-CoA + Coenzyme A in the cytosol. Acetyl-CoA C-acyltransferase (decanoyl-CoA) (r) (EC 2.3.1.9), encoded by contig00004_166 or contig00005_128 or contig00052_24.
- 3-Oxododecanoyl-CoA + Coenzyme A -> Acetyl-CoA + Decanoyl-CoA (n-C10:0CoA) in the cytosol. 3-ketoacyl-CoA thiolase, encoded by contig00005_128.
- Acetyl-CoA + Dodecanoyl-CoA (n-C12:0CoA) <-> 3-Oxotetradecanoyl-CoA + Coenzyme A in the cytosol. Acetyl-CoA C-acyltransferase (dodecanoyl-CoA) (r) (EC 2.3.1.16, 2.3.1.9), encoded by contig00004_166 or contig00005_128 or contig00052_24.
- 3-Oxotetradecanoyl-CoA + Coenzyme A -> Acetyl-CoA + Dodecanoyl-CoA (n-C12:0CoA) in the cytosol. 3-ketoacyl-CoA thiolase, encoded by contig00005_128.
- Acetyl-CoA + Tetradecanoyl-CoA (n-C14:0CoA) <-> 3-Oxohexadecanoyl-CoA + Coenzyme A in the cytosol. Acetyl-CoA C-acyltransferase (tetradecanoyl-CoA) (r) (EC 2.3.1.155, 2.3.1.16, 2.3.1.9), encoded by contig00004_166 or contig00005_128 or contig00030_53 or contig00052_24.
- 3-Oxohexadecanoyl-CoA + Coenzyme A -> Acetyl-CoA + Tetradecanoyl-CoA (n-C14:0CoA) in the cytosol. 3-ketoacyl-CoA thiolase, encoded by contig00005_128.
- Acetyl-CoA + ATP + Bicarbonate -> ADP + H+ + Malonyl CoA + Phosphate in the cytosol. Acetyl-CoA carboxylase (EC 6.4.1.2), encoded by contig00004_101 or contig00039_23 or (contig00004_38 and contig00004_39 and contig00005_101 and contig00033_35 and contig00033_36).
- Acyl carrier protein + Malonyl CoA <-> Coenzyme A + Malonyl-[acyl-carrier protein] in the cytosol. Malonyl-CoA-ACP transacylase (EC 2.3.1.-, 2.3.1.0, 2.3.1.39, 2.3.1.85, 2.3.1.86), encoded by contig00001_301 or contig00010_45.
- Acetyl-CoA + Propanoyl-CoA <-> 3-Ocopentanoyl-CoA + Coenzyme A in the cytosol. Acetyl-CoA C-acyltransferase (3-oxovaleryl-CoA), encoded by contig00004_166 or contig00052_24.
- 3-Ocopentanoyl-CoA + H+ + Nicotinamide adenine dinucleotide - reduced <-> 3-Hydroxypentoyl-CoA + Nicotinamide adenine dinucleotide in the cytosol. 3-hydroxyacyl-CoA dehydrogenase (3-hydroxyacyl-CoA dehydrogenase (3-oxovaleryl-CoA)), encoded by contig00043_27 or contig00052_27.
- 3-Hydroxypentoyl-CoA <-> H2O + Pent-2-enoyl-CoA in the cytosol. 3-hydroxyacyl-CoA dehydratase (3-hydroxypentanoyl-CoA), encoded by contig00001_61 or contig00006_2 or contig00052_26.
- Flavin adenine dinucleotide oxidized + Tetradecanoyl-CoA (n-C14:0CoA) <-> Flavin adenine dinucleotide reduced + Trans-Tetradec-2-enoyl-CoA in the cytosol. Acyl-CoA dehydrogenase (tetradecanoyl-CoA) (EC 1.3.3.6, 1.3.8.7, 1.3.8.8, 1.3.8.9, 1.3.99.-, 1.3.99.3), encoded by contig00001_59 or contig00010_40 or contig00016_37.
- (S)-3-Hydroxytetradecanoyl-CoA <-> H2O + Trans-Tetradec-2-enoyl-CoA in the cytosol. 3-hydroxyacyl-CoA dehydratase (3-hydroxytetradecanoyl-CoA) (EC 4.2.1.17, 4.2.1.74), encoded by contig00001_61 or contig00006_2 or contig00022_32 or contig00039_20 or contig00052_26.
- 3-Oxohexadecanoyl-CoA + H+ + Nicotinamide adenine dinucleotide - reduced <-> (S)-3-Hydroxyhexadecanoyl-CoA + Nicotinamide adenine dinucleotide in the cytosol. 3-hydroxyacyl-CoA dehydrogenase (3-oxohexadecanoyl-CoA) (EC 1.1.1.211, 1.1.1.35), encoded by contig00030_52 or contig00043_27 or contig00052_27.
- (S)-3-Hydroxyhexadecanoyl-CoA <-> H2O + Trans-Hexadec-2-enoyl-CoA in the cytosol. 3-hydroxyacyl-CoA dehydratase (3-hydroxyhexadecanoyl-CoA) (EC 4.2.1.17, 4.2.1.74), encoded by contig00001_61 or contig00006_2 or contig00022_32 or contig00039_20 or contig00052_26.
- Flavin adenine dinucleotide oxidized + Palmitoyl-CoA (n-C16:0CoA) <-> Flavin adenine dinucleotide reduced + Trans-Hexadec-2-enoyl-CoA in the cytosol. Acyl-CoA dehydrogenase (hexadecanoyl-CoA) (EC 1.3.3.6, 1.3.8.7, 1.3.8.8, 1.3.8.9, 1.3.99.-, 1.3.99.3), encoded by contig00001_59 or contig00010_40 or contig00016_37.
- Hexadecenoyl-CoA (n-C16:1CoA) <-> Trans-Hexadec-2-enoyl-CoA in the cytosol. 3-cis-2-trans-enoyl-CoA isomerase (EC 5.3.3.8), encoded by contig00001_61 or contig00006_2 or contig00052_26.
- Dodecanoyl-CoA (n-C12:0CoA) + Flavin adenine dinucleotide oxidized <-> Trans-Dodec-2-enoyl-CoA + Flavin adenine dinucleotide reduced in the cytosol. Acyl-CoA dehydrogenase (dodecanoyl-CoA) (EC 1.3.3.6, 1.3.8.7, 1.3.8.8, 1.3.99.-, 1.3.99.3), encoded by contig00001_59 or contig00010_40 or contig00016_37.
- (S)-3-Hydroxydodecanoyl-CoA <-> Trans-Dodec-2-enoyl-CoA + H2O in the cytosol. 3-hydroxyacyl-CoA dehydratase (3-hydroxydodecanoyl-CoA) (EC 4.2.1.17, 4.2.1.74), encoded by contig00001_61 or contig00006_2 or contig00052_26.
- 3-Oxotetradecanoyl-CoA + H+ + Nicotinamide adenine dinucleotide - reduced <-> (S)-3-Hydroxytetradecanoyl-CoA + Nicotinamide adenine dinucleotide in the cytosol. 3-hydroxyacyl-CoA dehydrogenase (3-oxotetradecanoyl-CoA) (EC 1.1.1.211, 1.1.1.35), encoded by contig00030_52 or contig00043_27 or contig00052_27.
- Decanoyl-CoA (n-C10:0CoA) + Flavin adenine dinucleotide oxidized <-> Trans-Dec-2-enoyl-CoA + Flavin adenine dinucleotide reduced in the cytosol. Acyl-CoA dehydrogenase (decanoyl-CoA) (EC 1.3.99.3), encoded by contig00001_59 or contig00010_40 or contig00016_37.
- (S)-3-Hydroxydecanoyl-CoA <-> Trans-Dec-2-enoyl-CoA + H2O in the cytosol. 3-hydroxyacyl-CoA dehydratase (3-hydroxydecanoyl-CoA) (EC 4.2.1.17, 4.2.1.74), encoded by contig00001_61 or contig00006_2 or contig00022_32 or contig00039_20 or contig00052_26.
- 3-Oxododecanoyl-CoA + H+ + Nicotinamide adenine dinucleotide - reduced <-> (S)-3-Hydroxydodecanoyl-CoA + Nicotinamide adenine dinucleotide in the cytosol. 3-hydroxyacyl-CoA dehydrogenase (3-oxododecanoyl-CoA) (EC 1.1.1.211, 1.1.1.35), encoded by contig00030_52 or contig00043_27 or contig00052_27.
- Flavin adenine dinucleotide oxidized + Octanoyl-CoA (n-C8:0CoA) <-> Flavin adenine dinucleotide reduced + Trans-Oct-2-enoyl-CoA in the cytosol. Acyl-CoA dehydrogenase (octanoyl-CoA) (EC 1.3.3.6, 1.3.8.7, 1.3.8.8, 1.3.99.-, 1.3.99.3), encoded by contig00001_59 or contig00010_40 or contig00016_37.
- (S)-3-Hydroxyoctanoyl-CoA <-> H2O + Trans-Oct-2-enoyl-CoA in the cytosol. 3-hydroxyacyl-CoA dehydratase (3-hydroxyoctanoyl-CoA) (EC 4.2.1.17, 4.2.1.74), encoded by contig00001_61 or contig00006_2 or contig00022_32 or contig00039_20 or contig00052_26.
- 3-Oxodecanoyl-CoA + H+ + Nicotinamide adenine dinucleotide - reduced <-> (S)-3-Hydroxydecanoyl-CoA + Nicotinamide adenine dinucleotide in the cytosol. 3-hydroxyacyl-CoA dehydrogenase (3-oxodecanoyl-CoA) (EC 1.1.1.211, 1.1.1.35), encoded by contig00030_52 or contig00043_27 or contig00052_27.
- Flavin adenine dinucleotide oxidized + Hexanoyl-CoA (n-C6:0CoA) <-> Flavin adenine dinucleotide reduced + Trans-Hex-2-enoyl-CoA in the cytosol. Acyl-CoA dehydrogenase (hexanoyl-CoA) (EC 1.3.99.3), encoded by contig00001_59 or contig00010_40 or contig00016_37.
- (S)-3-Hydroxyhexanoyl-CoA <-> H2O + Trans-Hex-2-enoyl-CoA in the cytosol. 3-hydroxyacyl-CoA dehydratase (3-hydroxyhexanoyl-CoA) (EC 4.2.1.17, 4.2.1.74), encoded by contig00001_61 or contig00006_2 or contig00022_32 or contig00039_20 or contig00052_26.
- 3-Oxooctanoyl-CoA + H+ + Nicotinamide adenine dinucleotide - reduced <-> (S)-3-Hydroxyoctanoyl-CoA + Nicotinamide adenine dinucleotide in the cytosol. 3-hydroxyacyl-CoA dehydrogenase (3-oxooctanoyl-CoA) (EC 1.1.1.211, 1.1.1.35), encoded by contig00030_52 or contig00043_27 or contig00052_27.
- Butanoyl-CoA + Flavin adenine dinucleotide oxidized -> Crotonoyl-CoA + Flavin adenine dinucleotide reduced in the cytosol. Acyl-CoA dehydrogenase (butanoyl-CoA) (EC 1.3.3.6, 1.3.8.1, 1.3.8.7, 1.3.99.-, 1.3.99.3), encoded by contig00001_59 or contig00010_40 or contig00016_37.
- 3-Oxohexanoyl-CoA + H+ + Nicotinamide adenine dinucleotide - reduced <-> (S)-3-Hydroxyhexanoyl-CoA + Nicotinamide adenine dinucleotide in the cytosol. 3-hydroxyacyl-CoA dehydrogenase (3-oxohexanoyl-CoA) (EC 1.1.1.211, 1.1.1.35), encoded by contig00030_52 or contig00043_27 or contig00052_27.
- Flavin adenine dinucleotide oxidized + Stearoyl-CoA (n-C18:0CoA) <-> Flavin adenine dinucleotide reduced + Trans-Octadec-2-enoyl-CoA in the cytosol. Acyl-CoA dehydrogenase (octadecanoyl-CoA), encoded by contig00001_59 or contig00010_40 or contig00016_37.
- Octadecenoyl-CoA (n-C18:1CoA) <-> Trans-Octadec-2-enoyl-CoA in the cytosol. 3-cis-2-trans-enoyl-CoA isomerase (EC 5.3.3.8), encoded by contig00001_61 or contig00006_2 or contig00052_26.
- (S)-3-Hydroxyoctadecanoyl-CoA <-> H2O + Trans-Octadec-2-enoyl-CoA in the cytosol. 3-hydroxyacyl-CoA dehydratase (3-hydroxyoctadecanoyl-CoA) (EC 4.2.1.134, 4.2.1.17), encoded by contig00001_61 or contig00006_2 or contig00052_26.
- 3-Oxooctadecanoyl-CoA + H+ + Nicotinamide adenine dinucleotide - reduced <-> (S)-3-Hydroxyoctadecanoyl-CoA + Nicotinamide adenine dinucleotide in the cytosol. 3-hydroxyacyl-CoA dehydrogenase (3-oxooctadecanoyl-CoA), peroxisomal (EC 1.1.1.35), encoded by contig00043_27 or contig00052_27.

Genes: contig00005_128, contig00001_119, contig00004_166, contig00016_32, contig00043_28, contig00052_24, contig00030_53, contig00004_101, contig00039_23, contig00004_38, contig00004_39, contig00005_101, contig00033_35, contig00033_36, contig00001_59, contig00010_40, contig00016_37, contig00001_61, contig00006_2, contig00052_26, contig00022_32, contig00039_20, contig00043_27, contig00052_27, contig00030_52, contig00001_301, contig00010_45

Subsystem: Membrane Lipid Metabolism